1496.2357.PATRIC.KEGGprot.bhi (csbl/cdifficile_diet_interactions): Monoterpenoid biosynthesis
Organism: an organism or community that the file does not name
4 reactions and 1 gene.
The model file names no subsystems; reactions are grouped by the subsystem or pathway that their identifiers have in BiGG, VMH, KEGG or MetaCyc, so a group may be only a fragment of its pathway.

- Limonene + NADPH + O2 + H+ -> (-)-trans-Carveol + H2O + NADP in the cytosol. (-)-Limonene,NADPH:oxygen oxidoreductase (6-hydroxylating) (EC 1.14.13.48), encoded by ag:AAC25032.
- NADP + (-)-trans-Carveol <-> Carvol + NADPH + H+ in the cytosol. Carveol Dehydrogenase (EC 1.1.1.243), encoded by ag:AAC25032.
- NADPH + O2 + H+ + Limonene -> Perillyl alcohol + H2O + NADP in the cytosol. (-)-Limonene,NADPH:oxygen oxidoreductase (7-hydroxylating) (EC 1.14.13.49), encoded by ag:AAC25032.
- H2O + Geranyldiphosphate <-> Fenchyl alcohol + PPi + H+ in the cytosol. Geranyl-Diphosphate Diphosphate-Lyase [Cyclizing, (-)-Endo-Fenchol-Forming] (EC 4.2.3.10), no gene assigned.